Gut microbiome atlas model msp_0777: Aminoacyl-tRNA biosynthesis
Organism: Clostridiales bacterium RUG303 & RUG439 & RUG453 / Firmicutes bacterium CAG:129 (metagenomic species pangenome msp_0777)
18 reactions.
The model file names no subsystems; reactions are grouped by the subsystem or pathway that their identifiers have in BiGG, VMH, KEGG or MetaCyc, so a group may be only a fragment of its pathway.

1. L-Tyrosine:tRNA(Tyr) ligase (AMP-forming) (rxn06280), EC 6.1.1.1
   ATP + H+ + L-Tyrosine + tRNA(Tyr) -> PPi + AMP + L-Tyrosyl-tRNA(Tyr)  (cytosol)

2. L-Alanine:tRNA(Ala) ligase (AMP-forming) (rxn06300), EC 6.1.1.7
   ATP + L-Alanine + H+ + tRNA(Ala) -> PPi + AMP + L-Alanyl-tRNA  (cytosol)

3. L-Arginine:tRNA(Arg) ligase (AMP-forming) (rxn06432), EC 6.1.1.19
   ATP + L-Arginine + H+ + tRNA(Arg) -> PPi + AMP + L-Arginyl-tRNA  (cytosol)

4. L-Asparagine:tRNA(Asn) ligase (AMP-forming) (rxn06434), EC 6.1.1.22
   ATP + H+ + L-Asparagine + tRNA(Asn) -> PPi + AMP + Asn-tRNA(Asn)  (cytosol)

5. L-Cysteine:tRNA(Cys) ligase (AMP-forming) (rxn06435), EC 6.1.1.16
   ATP + H+ + L-Cysteine + tRNA(Cys) -> PPi + AMP + L-Cysteinyl-tRNA(Cys)  (cytosol)

6. L-Glutamine:tRNA(Gln) ligase (AMP-forming) (rxn06437), EC 6.1.1.18
   ATP + L-Glutamine + H+ + tRNA(Gln) -> PPi + AMP + Gln-tRNA(Gln)  (cytosol)

7. Glycine:tRNA(Gly) ligase (AMP-forming) (rxn06438), EC 6.1.1.14
   ATP + Glycine + H+ + tRNA(Gly) -> PPi + AMP + Glycyl-tRNA(Gly)  (cytosol)

8. L-Histidine:tRNA(His) ligase (AMP-forming) (rxn06439), EC 6.1.1.21
   ATP + H+ + L-Histidine + tRNA(His) -> PPi + AMP + L-Histidyl-tRNA(His)  (cytosol)

9. L-Isoleucine:tRNA(Ile) ligase (AMP-forming) (rxn06440), EC 6.1.1.5
   ATP + H+ + L-Isoleucine + tRNA(Ile) -> PPi + AMP + L-Isoleucyl-tRNA(Ile)  (cytosol)

10. L-Leucine:tRNA(Leu) ligase (AMP-forming) (rxn06441), EC 6.1.1.4
   ATP + H+ + L-Leucine + tRNA(Leu) -> PPi + AMP + L-Leucyl-tRNA  (cytosol)

11. L-Methionine:tRNAMet ligase (AMP-forming) (rxn06443), EC 6.1.1.10
   ATP + L-Methionine + H+ + tRNA(Met) -> PPi + AMP + L-Methionyl-tRNA  (cytosol)

12. L-Phenylalanine:tRNA(Ala) ligase (AMP-forming) (rxn06444), EC 6.1.1.20
   ATP + L-Phenylalanine + H+ + tRNA(Phe) -> PPi + AMP + L-Phenylalanyl-tRNA(Phe)  (cytosol)

13. L-Proline:tRNA(Pro) ligase (AMP-forming) (rxn06445), EC 6.1.1.15
   ATP + H+ + L-Proline + tRNA(Pro) -> PPi + AMP + L-Prolyl-tRNA(Pro)  (cytosol)

14. L-Serine:tRNA(Ser) ligase (AMP-forming) (rxn06446), EC 6.1.1.11
   ATP + L-Serine + tRNA(Ser) -> PPi + AMP + L-Seryl-tRNA(Ser)  (cytosol)

15. L-Threonine:tRNA(Thr) ligase (AMP-forming) (rxn06447), EC 6.1.1.3
   ATP + L-Threonine + tRNA(Thr) -> PPi + AMP + L-Threonyl-tRNA(Thr)  (cytosol)

16. L-Tryptophan -tRNA(Trp) ligase (AMP-forming) (rxn06448), EC 6.1.1.2
   ATP + L-Tryptophan + H+ + tRNA(Trp) -> PPi + AMP + L-Tryptophanyl-tRNA(Trp)  (cytosol)

17. L-Valine:tRNAVal ligase (AMP-forming) (rxn06449), EC 6.1.1.9
   ATP + H+ + L-Valine + tRNA(Val) -> PPi + AMP + L-Valyl-tRNA(Val)  (cytosol)

18. L-Aspartate:tRNA(Asp) ligase (AMP-forming) (rxn06936), EC 6.1.1.12, 6.1.1.23
   ATP + L-Aspartate + H+ + tRNA(Asp) -> PPi + AMP + L-Aspartyl-tRNA(Asp)  (cytosol)